One subsystem of AGORA2 Blautia gnavus ERR171257, a genome-scale metabolic model of Blautia gnavus ERR171257, version 2.01: 23 reactions and 20 genes.

1. Carbamoyl-Phosphate Synthase (Glutamine-Hydrolysing), EC 6.3.5.5
   2 ATP + L-glutamine + H2O + Bicarbonate -> 2 ADP + Carbamoyl phosphate + L-glutamate + 2 H+ + phosphate  (cytosol)
   Genes: ERR171257.contigs.RAST.CDS.1105 and ERR171257.contigs.RAST.CDS.1106
   Rhea 18636; KEGG R00575; MetaNetX MNXR96485

2. aspartate carbamoyltransferase, EC 2.1.3.2
   L-aspartate + Carbamoyl phosphate -> N-Carbamoyl-L-aspartate + H+ + phosphate  (cytosol)
   Genes: ERR171257.contigs.RAST.CDS.2694 or ERR171257.contigs.RAST.CDS.2693
   Rhea 20016; KEGG R01397; MetaNetX MNXR96080

3. Dihydroorotase, EC 3.5.2.3
   (S)-dihydroorotate + H2O <-> N-Carbamoyl-L-aspartate + H+  (cytosol)
   Genes: ERR171257.contigs.RAST.CDS.1472
   Rhea 24299; KEGG R01993; MetaNetX MNXR97428

4. CTP Synthase (Glutamine), EC 6.3.4.2
   ATP + L-glutamine + H2O + UTP -> ADP + CTP + L-glutamate + 2 H+ + phosphate  (cytosol)
   Genes: ERR171257.contigs.RAST.CDS.2201
   Rhea 26429; KEGG R00573; MetaNetX MNXR96945

5. dihydoorotic acid dehydrogenase (quinone8), EC 1.3.5.2
   (S)-dihydroorotate + Ubiquinone-8 -> Orotate + Ubiquinol-8  (cytosol)
   Genes: ERR171257.contigs.RAST.CDS.1475 and ERR171257.contigs.RAST.CDS.1474
   MetaNetX MNXR68704

6. Orotidine-5-phosphate pyrophosphate phosphoribosyltransferase, EC 2.4.2.10
   Orotate + 5-Phospho-alpha-D-ribose 1-diphosphate -> Orotidine 5-phosphate + Diphosphate  (cytosol)
   Genes: ERR171257.contigs.RAST.CDS.1486
   MetaNetX MNXR69599

7. Orotidine-5-Phosphate Decarboxylase, EC 4.1.1.23
   H+ + Orotidine 5-phosphate -> CO2 + UMP  (cytosol)
   Genes: ERR171257.contigs.RAST.CDS.1473
   Rhea 11599; KEGG R00965; MetaNetX MNXR102190

8. dihydroorotic acid (menaquinone-8), EC 1.3.5.2
   (S)-dihydroorotate + Menaquinone 8 -> Menaquinol 8 + Orotate  (cytosol)
   Genes: ERR171257.contigs.RAST.CDS.1474 and ERR171257.contigs.RAST.CDS.1475
   MetaNetX MNXR26702

9. Uridine Kinase (ATP:Uridine), EC 2.7.1.213, 2.7.1.48
   ATP + Uridine -> ADP + H+ + UMP  (cytosol)
   Genes: ERR171257.contigs.RAST.CDS.538 or ERR171257.contigs.RAST.CDS.2572
   KEGG R00964; MetaNetX MNXR105162

10. cytidine kinase (dCTP:Cytidine), EC 2.7.1.48
   Cytidine + dCTP -> CMP + dCDP + H+  (cytosol)
   Genes: ERR171257.contigs.RAST.CDS.538
   MetaNetX MNXR73903

11. cytidine kinase (dUTP:Cytidine), EC 2.7.1.48
   Cytidine + dUTP -> CMP + dUDP + H+  (cytosol)
   Genes: ERR171257.contigs.RAST.CDS.538
   MetaNetX MNXR73904

12. cytidine kinase (dATP:Cytidine), EC 2.7.1.48
   Cytidine + dATP -> CMP + dADP + H+  (cytosol)
   Genes: ERR171257.contigs.RAST.CDS.538
   MetaNetX MNXR59265

13. cytidine kinase (dGTP:Cytidine), EC 2.7.1.48
   Cytidine + dGTP -> CMP + dGDP + H+  (cytosol)
   Genes: ERR171257.contigs.RAST.CDS.538
   MetaNetX MNXR73843

14. cytidine kinase (dTTP:Cytidine), EC 2.7.1.48
   Cytidine + dTTP -> CMP + dTDP + H+  (cytosol)
   Genes: ERR171257.contigs.RAST.CDS.538
   MetaNetX MNXR73844

15. uridine kinase (GTP:Uridine), EC 2.7.1.48
   GTP + Uridine -> GDP + H+ + UMP  (cytosol)
   Genes: ERR171257.contigs.RAST.CDS.538 or ERR171257.contigs.RAST.CDS.2572
   KEGG R00968; MetaNetX MNXR105163

16. uridine kinase (ITP:Uridine), EC 2.7.1.48
   ITP(3-) + Uridine -> H+ + IDP(3-) + UMP  (cytosol)
   Genes: ERR171257.contigs.RAST.CDS.538 or ERR171257.contigs.RAST.CDS.2572
   KEGG R00970; MetaNetX MNXR105164

17. uridine kinase (UTP:Uridine), EC 2.7.1.48
   Uridine + UTP -> H+ + UDP + UMP  (cytosol)
   Genes: ERR171257.contigs.RAST.CDS.538
   MetaNetX MNXR73712

18. uridine kinase (dCTP:Uridine), EC 2.7.1.48
   dCTP + Uridine -> dCDP + H+ + UMP  (cytosol)
   Genes: ERR171257.contigs.RAST.CDS.538
   MetaNetX MNXR73895

19. uridine kinase (dUTP:Uridine), EC 2.7.1.48
   dUTP + Uridine -> dUDP + H+ + UMP  (cytosol)
   Genes: ERR171257.contigs.RAST.CDS.538
   MetaNetX MNXR73896

20. uridine kinase (dATP:Uridine), EC 2.7.1.48
   dATP + Uridine -> dADP + H+ + UMP  (cytosol)
   Genes: ERR171257.contigs.RAST.CDS.538
   MetaNetX MNXR59266

21. uridine kinase (dGTP:Uridine), EC 2.7.1.48
   dGTP + Uridine -> dGDP + H+ + UMP  (cytosol)
   Genes: ERR171257.contigs.RAST.CDS.538
   MetaNetX MNXR73814

22. uridine kinase (dTTP:Uridine), EC 2.7.1.48
   dTTP + Uridine -> dTDP + H+ + UMP  (cytosol)
   Genes: ERR171257.contigs.RAST.CDS.538
   MetaNetX MNXR73845

23. yUMP synthetase, EC 4.2.1.70
   alpha-D-Ribose 5-phosphate + uracil <-> H2O + Pseudouridine 5-phosphate  (cytosol)
   Genes: ((ERR171257.contigs.RAST.CDS.2334 or ERR171257.contigs.RAST.CDS.878 or ERR171257.contigs.RAST.CDS.3040) and ERR171257.contigs.RAST.CDS.2911) or (unknown gene and (ERR171257.contigs.RAST.CDS.2773 or ERR171257.contigs.RAST.CDS.1370) and ERR171257.contigs.RAST.CDS.1648 and ERR171257.contigs.RAST.CDS.1653 and unknown genes
   MetaNetX MNXR70083

Genes: ERR171257.contigs.RAST.CDS.2694, ERR171257.contigs.RAST.CDS.2693, ERR171257.contigs.RAST.CDS.1105, ERR171257.contigs.RAST.CDS.1106, ERR171257.contigs.RAST.CDS.2201, ERR171257.contigs.RAST.CDS.1475, ERR171257.contigs.RAST.CDS.1474, ERR171257.contigs.RAST.CDS.1472, ERR171257.contigs.RAST.CDS.1473, ERR171257.contigs.RAST.CDS.1486, ERR171257.contigs.RAST.CDS.538, ERR171257.contigs.RAST.CDS.2572, ERR171257.contigs.RAST.CDS.2334, ERR171257.contigs.RAST.CDS.878, ERR171257.contigs.RAST.CDS.3040, ERR171257.contigs.RAST.CDS.2911, ERR171257.contigs.RAST.CDS.2773, ERR171257.contigs.RAST.CDS.1370, ERR171257.contigs.RAST.CDS.1648, ERR171257.contigs.RAST.CDS.1653

Subsystem: Pyrimidine synthesis